Histidine Biosynthesis (SMP0644428)

Organism: Serratia liquefaciens ATCC 27592
Category: Metabolite Pathway / Metabolic
Propagated by homology from SMP0000830

Summary
Histidine biosynthesis starts with a product of PRPP biosynthesis pathway, phosphoribosyl pyrophosphate which interacts with a hydrogen ion through an ATP phosphoribosyltransferase resulting in an pyrophosphate and a phosphoribosyl-ATP. The phosphoribosyl-ATP interacts with water through a phosphoribosyl-AMP cyclohydrolase / phosphoribosyl-ATP pyrophosphatase resulting in the release of pyrophosphate, hydrogen ion and a phosphoribosyl-AMP. The same enzyme proceeds to interact with phosphoribosyl-AMP and water resulting in a 1-(5'-Phosphoribosyl)-5-amino-4-imidazolecarboxamide. The product is then isomerized by a N-(5'-phospho-L-ribosyl-formimino)-5-amino-1-(5'-phosphoribosyl)-4-imidazolecarboxamide isomerase resulting in a PhosphoribosylformiminoAICAR-phosphate, which reacts with L-glutamine through an imidazole glycerol phosphate synthase resulting in a L-glutamic acid, hydrogen ion, 5-aminoimidazole-4-carboxamide and a D-erythro-imidazole-glycerol-phosphate. D-erythro-imidazole-glycerol-phosphate reacts with a imidazoleglycerol-phosphate dehydratase / histidinol-phosphatase, dehydrating the compound and resulting in a imidazole acetol-phosphate. Next, imidazole acetol-phosphate reacts with L-glutamic acid through a histidinol-phosphate aminotransferase, releasing oxoglutaric acid and L-histidinol-phosphate. The latter compound interacts with water and a imidazoleglycerol-phosphate dehydratase / histidinol-phosphatase resulting in L-histidinol and phosphate. L-histidinol interacts with a NAD-driven histidinol dehydrogenase resulting in a Histidinal. Histidinal in turn reacts with water in a NAD driven histidinal dehydrogenase resulting in L-Histidine. L-Histidine then represses ATP phosphoribosyltransferase, regulation its own biosynthesis.